Tyrosine metabolism in Desulfovibrio fairfieldensis
Subsystem of 44742.4 (emmamglass/ProbioticsAndWomensHealth), a genome-scale metabolic model of Desulfovibrio fairfieldensis. It holds 3 reactions and 7 genes.
The model file names no subsystems; reactions are grouped by the subsystem or pathway that their identifiers have in BiGG, VMH, KEGG or MetaCyc, so a group may be only a fragment of its pathway.
Identifiers like rue:DT065_14120 are KEGG genes, often of other species, which seem to stand in for this genome's matching genes.

1. 3,4-Dihydroxyphenylglycolaldehyde Reductase, EC 1.1.1.1
   3,4-Dihydroxymandelaldehyde + NADH + H+ <-> 3,4-Dihydroxyphenylethyleneglycol + NAD  (cytosol)
   Genes: rue:DT065_14120 or bfr:BF1290 or pca:Pcar_2847 or dfi:AXF13_01565 or dfi:AXF13_04215 or pca:Pcar_2506

2. rxn01203, EC 4.1.2.-
   Pyruvate + 4-Oxobutanoate <-> 2,4-Dihydroxyhept-2-enedioate  (cytosol)
   Genes: dfi:AXF13_00870

3. 4-Hydroxyphenylpyruvate:oxygen oxidoreductase (decarboxylating), EC 1.2.3.13
   2 p-hydroxyphenylpyruvate + O2 -> 2 4-Hydroxyphenylacetate + 2 CO2  (cytosol)